Penicillin and cephalosporin biosynthesis - Maribacter sp. MJ134
KEGG pathway mare00311
Organism: Maribacter sp. MJ134 (Prokaryotes > Bacteria > Bacteroidota > Maribacter)
Genes are placed on KEGG's reference pathway by orthology. The organism may not use every step.
Only part of this genome's gene assignments is listed here.
Class: Metabolism > Biosynthesis of other secondary metabolites

[Reactions]
- Penicillin => 6-Aminopenicillanate. Penicillin + H2O <=> Carboxylate + 6-Aminopenicillanate (R02170, EC 3.5.1.11). Catalysed by penicillin G amidase: EJ994_05945, EJ994_06980, EJ994_12500.
- Penicillin => Penicilloic acid. Penicillin + H2O <=> Penicilloic acid (R06363, EC 3.5.2.6). Catalysed by beta-lactamase class A: EJ994_08775.
